Reactions with no subsystem in Roseburia faecis (metagenomic species pangenome msp_0015) (part 2 of 3)
Subsystem of Gut microbiome atlas model msp_0015, a genome-scale metabolic model of Roseburia faecis (metagenomic species pangenome msp_0015). It holds 524 reactions.

- Dodecanoyl-ACP + 1-dodecanoyl-sn-glycerol 3-phosphate → ACP + 1,2-didodecanoyl-sn-glycerol 3-phosphate in the cytosol. 1-tetradecanoyl-sn-glycerol 3-phosphate O-acyltransferase (n-C12:0) (EC 2.3.1.51), no gene assigned.
- ATP + H+ + octanoate + ACP ⇌ PPi + AMP + Octanoyl-ACP in the cytosol. acyl-[acyl-carrier-protein] synthetase  (n-C8:0) (EC 6.2.1.20), no gene assigned.
- Glycerol-3-phosphate + Tetradecenoyl-ACP ⇌ ACP + 1-tetradec-7-enoyl-sn-glycerol 3-phosphate in the cytosol. glycerol-3-phosphate acyltransferase (C14:1) (EC 2.3.1.15), no gene assigned.
- Glycerol-3-phosphate + Octadecenoyl-ACP ⇌ ACP + 1-octadec-11-enoyl-sn-glycerol 3-phosphate in the cytosol. glycerol-3-phosphate acyltransferase (C18:1) (EC 2.3.1.15), no gene assigned.
- H2O + 1-octadec-11-enoyl-sn-glycerol 3-phosphate → H+ + Glycerol-3-phosphate + octadecenoate in the cytosol. Lysophospholipase L1 (2-acylglycerophosphotidate, n-C18:1) (periplasm) (EC 3.1.1.5), no gene assigned.
- Glycerol-3-phosphate + Palmitoyl-ACP → ACP + 1-hexadecanoyl-sn-glycerol 3-phosphate in the cytosol. glycerol-3-phosphate acyltransferase (C16:0) (EC 2.3.1.15), no gene assigned.
- H2O + 1-hexadecanoyl-sn-glycerol 3-phosphate → H+ + Glycerol-3-phosphate + Palmitate in the cytosol. Lysophospholipase L1 (2-acylglycerophosphotidate, n-C16:0) (periplasm) (EC 3.1.1.5), no gene assigned.
- Glycerol-3-phosphate + Hexadecenoyl-ACP → ACP + 1-hexadec-9-enoyl-sn-glycerol 3-phosphate in the cytosol. glycerol-3-phosphate acyltransferase (C16:1) (EC 2.3.1.15), no gene assigned.
- H2O + 1-hexadec-9-enoyl-sn-glycerol 3-phosphate → H+ + Glycerol-3-phosphate + hexadecenoate in the cytosol. Lysophospholipase L1 (2-acylglycerophosphotidate, n-C16:1) (periplasm) (EC 3.1.1.5), no gene assigned.
- Glycerol-3-phosphate + Octadecanoyl-ACP → ACP + 1-octadecanoyl-sn-glycerol 3-phosphate in the cytosol. glycerol-3-phosphate acyltransferase (C18:0) (EC 2.3.1.15), no gene assigned.
- Octadecanoyl-ACP + 1-octadecanoyl-sn-glycerol 3-phosphate → ACP + 1,2-dioctadecanoyl-sn-glycerol 3-phosphate in the cytosol. 1-octadecanoyl-sn-glycerol 3-phosphate O-acyltransferase (n-C18:0) (EC 2.3.1.51), no gene assigned.
- H2O + 1,2-dioctadecanoyl-sn-glycerol 3-phosphate → Phosphate + H+ + 1,2-Diacyl-sn-glycerol dioctadecanoyl in the cytosol. Phosphatidate phosphatase (n-C18:0) (EC 3.1.3.4), no gene assigned.
- ATP + 1,2-Diacyl-sn-glycerol dioctadecanoyl → ADP + 1,2-dioctadecanoyl-sn-glycerol 3-phosphate in the cytosol. diacylglycerol kinase (n-C18:0) (EC 2.7.1.107), no gene assigned.
- H2O + 1-octadecanoyl-sn-glycerol 3-phosphate → H+ + Glycerol-3-phosphate + ocdca in the cytosol. Lysophospholipase L1 (2-acylglycerophosphotidate, n-C18:0) (periplasm) (EC 3.1.1.5), no gene assigned.
- Glycerol-3-phosphate + Palmitoyl-CoA → CoA + 1-hexadecanoyl-sn-glycerol 3-phosphate in the cytosol. palmitoyl-glycerol-3-phosphate O-acyltransferase (EC 2.3.1.15), no gene assigned.
- Palmitoyl-CoA + 1-hexadecanoyl-sn-glycerol 3-phosphate → CoA + 1,2-dihexadecanoyl-sn-glycerol 3-phosphate in the cytosol. palmitoyl-1-acylglycerol-3-phosphate O-acyltransferase (EC 2.3.1.51), no gene assigned.
- H2O + 1,2-dihexadecanoyl-sn-glycerol 3-phosphate → Phosphate + H+ + 1,2-Diacyl-sn-glycerol dihexadecanoyl in the cytosol. Phosphatidate phosphatase (n-C16:0) (EC 3.1.3.4), no gene assigned.
- ATP + 1,2-Diacyl-sn-glycerol dihexadecanoyl → ADP + 1,2-dihexadecanoyl-sn-glycerol 3-phosphate in the cytosol. diacylglycerol kinase (n-C16:0) (EC 2.7.1.107), no gene assigned.
- Glycerol-3-phosphate + fa11coa → CoA + 1-isoheptadecanoyl-sn-glycerol 3-phosphate in the cytosol. isoheptadecanoyl-glycerol-3-phosphate O-acyltransferase (EC 2.3.1.15), no gene assigned.
- fa11coa + 1-isoheptadecanoyl-sn-glycerol 3-phosphate → CoA + 1,2-diisoheptadecanoyl-sn-glycerol 3-phosphate in the cytosol. isoheptadecanoyl-1-acylglycerol-3-phosphate O-acyltransferase (EC 2.3.1.51), no gene assigned.
- H2O + 1,2-diisoheptadecanoyl-sn-glycerol 3-phosphate → Phosphate + H+ + 1,2-Diisoheptadecanoyl-sn-glycerol in the cytosol. isoheptadecanoyl-phosphatidic acid phosphatase (EC 3.1.3.4), no gene assigned.
- ATP + 1,2-Diisoheptadecanoyl-sn-glycerol → ADP + 1,2-diisoheptadecanoyl-sn-glycerol 3-phosphate in the cytosol. isoheptadecanoyl-Diacylglycerol kinase (EC 2.7.1.107), no gene assigned.
- Glycerol-3-phosphate + fa12coa → CoA + 1-anteisoheptadecanoyl-sn-glycerol 3-phosphate in the cytosol. anteisoheptadecanoyl-glycerol-3-phosphate O-acyltransferase (EC 2.3.1.15), no gene assigned.
- fa12coa + 1-anteisoheptadecanoyl-sn-glycerol 3-phosphate → CoA + 1,2-dianteisoheptadecanoyl-sn-glycerol 3-phosphate in the cytosol. anteisoheptadecanoyl-1-acylglycerol-3-phosphate O-acyltransferase (EC 2.3.1.51), no gene assigned.
- H2O + 1,2-dianteisoheptadecanoyl-sn-glycerol 3-phosphate → Phosphate + H+ + 1,2-Dianteisoheptadecanoyl-sn-glycerol in the cytosol. anteisoheptadecanoyl-phosphatidic acid phosphatase (EC 3.1.3.4), no gene assigned.
- ATP + 1,2-Dianteisoheptadecanoyl-sn-glycerol → ADP + 1,2-dianteisoheptadecanoyl-sn-glycerol 3-phosphate in the cytosol. anteisoheptadecanoyl-Diacylglycerol kinase (EC 2.7.1.107), no gene assigned.
- Glycerol-3-phosphate + fa1coa → CoA + 1-isotetradecanoyl-sn-glycerol 3-phosphate in the cytosol. isotetradecanoyl-glycerol-3-phosphate O-acyltransferase (EC 2.3.1.15), no gene assigned.
- fa1coa + 1-isotetradecanoyl-sn-glycerol 3-phosphate → CoA + 1,2-diisotetradecanoyl-sn-glycerol 3-phosphate in the cytosol. isotetradecanoyl-1-acylglycerol-3-phosphate O-acyltransferase (EC 2.3.1.51), no gene assigned.
- H2O + 1,2-diisotetradecanoyl-sn-glycerol 3-phosphate → Phosphate + H+ + 1,2-Diisotetradecanoyl-sn-glycerol in the cytosol. isotetradecanoyl-phosphatidic acid phosphatase (EC 3.1.3.4), no gene assigned.
- ATP + 1,2-Diisotetradecanoyl-sn-glycerol → ADP + 1,2-diisotetradecanoyl-sn-glycerol 3-phosphate in the cytosol. isotetradecanoyl-Diacylglycerol kinase (EC 2.7.1.107), no gene assigned.
- Glycerol-3-phosphate + fa3coa → CoA + 1-isopentadecanoyl-sn-glycerol 3-phosphate in the cytosol. isopentadecanoyl-glycerol-3-phosphate O-acyltransferase (EC 2.3.1.15), no gene assigned.
- fa3coa + 1-isopentadecanoyl-sn-glycerol 3-phosphate → CoA + 1,2-diisopentadecanoyl-sn-glycerol 3-phosphate in the cytosol. isopentadecanoyl-1-acylglycerol-3-phosphate O-acyltransferase (EC 2.3.1.51), no gene assigned.
- H2O + 1,2-diisopentadecanoyl-sn-glycerol 3-phosphate → Phosphate + H+ + 1,2-Diisopentadecanoyl-sn-glycerol in the cytosol. isopentadecanoyl-phosphatidic acid phosphatase (EC 3.1.3.4), no gene assigned.
- ATP + 1,2-Diisopentadecanoyl-sn-glycerol → ADP + 1,2-diisopentadecanoyl-sn-glycerol 3-phosphate in the cytosol. isopentadecanoyl-Diacylglycerol kinase (EC 2.7.1.107), no gene assigned.
- Glycerol-3-phosphate + fa4coa → CoA + 1-anteisopentadecanoyl-sn-glycerol 3-phosphate in the cytosol. anteisopentadecanoyl-glycerol-3-phosphate O-acyltransferase (EC 2.3.1.15), no gene assigned.
- fa4coa + 1-anteisopentadecanoyl-sn-glycerol 3-phosphate → CoA + 1,2-dianteisopentadecanoyl-sn-glycerol 3-phosphate in the cytosol. anteisopentadecanoyl-1-acylglycerol-3-phosphate O-acyltransferase (EC 2.3.1.51), no gene assigned.
- H2O + 1,2-dianteisopentadecanoyl-sn-glycerol 3-phosphate → Phosphate + H+ + 1,2-Dianteisopentadecanoyl-sn-glycerol in the cytosol. anteisopentadecanoyl-phosphatidic acid phosphatase (EC 3.1.3.4), no gene assigned.
- ATP + 1,2-Dianteisopentadecanoyl-sn-glycerol → ADP + 1,2-dianteisopentadecanoyl-sn-glycerol 3-phosphate in the cytosol. anteisopentadecanoyl-Diacylglycerol kinase (EC 2.7.1.107), no gene assigned.
- Glycerol-3-phosphate + fa6coa → CoA + 1-isohexadecanoyl-sn-glycerol 3-phosphate in the cytosol. isohexadecanoyl-glycerol-3-phosphate O-acyltransferase (EC 2.3.1.15), no gene assigned.
- fa6coa + 1-isohexadecanoyl-sn-glycerol 3-phosphate → CoA + 1,2-diisohexadecanoyl-sn-glycerol 3-phosphate in the cytosol. isohexadecanoyl-1-acylglycerol-3-phosphate O-acyltransferase (EC 2.3.1.51), no gene assigned.
- H2O + 1,2-diisohexadecanoyl-sn-glycerol 3-phosphate → Phosphate + H+ + 1,2-Diisohexadecanoyl-sn-glycerol in the cytosol. isohexadecanoyl-phosphatidic acid phosphatase (EC 3.1.3.4), no gene assigned.
- ATP + 1,2-Diisohexadecanoyl-sn-glycerol → ADP + 1,2-diisohexadecanoyl-sn-glycerol 3-phosphate in the cytosol. isohexadecanoyl-Diacylglycerol kinase (EC 2.7.1.107), no gene assigned.
- ATP + CoA + H+ + ocdca → PPi + AMP + strcoa in the cytosol. fatty-acid-CoA ligase (octadecanoate transport via vectoral Co-A coupling) (EC 6.2.1.3), no gene assigned.
- strcoa + 1-octadecanoyl-sn-glycerol 3-phosphate → CoA + 1,2-dioctadecanoyl-sn-glycerol 3-phosphate in the cytosol. stearoyl-1-acylglycerol-3-phosphate O-acyltransferase (EC 2.3.1.51), no gene assigned.
- ATP + CoA + H+ + hexadecenoate → PPi + AMP + Hexadecenoyl-CoA in the cytosol. fatty-acid-CoA ligase (hexadecenoate transport via vectoral Co-A coupling) (EC 6.2.1.3), no gene assigned.
- ATP + CoA + H+ + octadecenoate → PPi + AMP + Octadecenoyl-CoA in the cytosol. fatty-acid-CoA ligase (octadecenoate transport via vectoral Co-A coupling) (EC 6.2.1.3), no gene assigned.
- H2O + 1-tetradec-7-enoyl-sn-glycerol 3-phosphate → H+ + Glycerol-3-phosphate + tetradecenoate in the cytosol. Lysophospholipase L1 (2-acylglycerophosphotidate, n-C14:1) (periplasm) (EC 3.1.1.5), no gene assigned.
- ATP + CoA + H+ + tetradecenoate → PPi + AMP + Tetradecenoyl-CoA in the cytosol. fatty-acid-CoA ligase (tetradecenoate transport via vectoral Co-A coupling) (EC 6.2.1.3), no gene assigned.
- H2O + 1,2-didodecanoyl-sn-glycerol 3-phosphate → Phosphate + H+ + 1,2-Diacyl-sn-glycerol didodecanoyl in the cytosol. Phosphatidate phosphatase (n-C12:0) (EC 3.1.3.4), no gene assigned.
- ATP + 1,2-Diacyl-sn-glycerol didodecanoyl → ADP + 1,2-didodecanoyl-sn-glycerol 3-phosphate in the cytosol. diacylglycerol kinase (n-C12:0) (EC 2.7.1.107), no gene assigned.
- H2O + 1,2-dioctadec-11-enoyl-sn-glycerol 3-phosphate → Phosphate + H+ + 1,2-Diacyl-sn-glycerol dioctadec-11-enoyl in the cytosol. Phosphatidate phosphatase (n-C18:1) (EC 3.1.3.4), no gene assigned.
- ATP + 1,2-Diacyl-sn-glycerol dioctadec-11-enoyl → ADP + 1,2-dioctadec-11-enoyl-sn-glycerol 3-phosphate in the cytosol. diacylglycerol kinase (n-C18:1) (EC 2.7.1.107), no gene assigned.
- H2O + Octadecenoyl-ACP → H+ + ACP + octadecenoate in the cytosol. fatty-acyl-ACP hydrolase (EC 3.1.2.14), no gene assigned.
- H2O + 1,2-dihexadec-9-enoyl-sn-glycerol 3-phosphate → Phosphate + H+ + 1,2-Diacyl-sn-glycerol dihexadec-9-enoyl in the cytosol. Phosphatidate phosphatase (n-C16:1) (EC 3.1.3.4), no gene assigned.
- ATP + 1,2-Diacyl-sn-glycerol dihexadec-9-enoyl → ADP + 1,2-dihexadec-9-enoyl-sn-glycerol 3-phosphate in the cytosol. diacylglycerol kinase (n-C16:1) (EC 2.7.1.107), no gene assigned.
- H2O + Hexadecenoyl-ACP → H+ + ACP + hexadecenoate in the cytosol. fatty-acyl-ACP hydrolase (EC 3.1.2.14), no gene assigned.
- H2O + 1,2-ditetradec-7-enoyl-sn-glycerol 3-phosphate → Phosphate + H+ + 1,2-Diacyl-sn-glycerol ditetradec-7-enoyl in the cytosol. Phosphatidate phosphatase (n-C14:1) (EC 3.1.3.4), no gene assigned.
- ATP + 1,2-Diacyl-sn-glycerol ditetradec-7-enoyl → ADP + 1,2-ditetradec-7-enoyl-sn-glycerol 3-phosphate in the cytosol. diacylglycerol kinase (n-C14:1) (EC 2.7.1.107), no gene assigned.
- H2O + Tetradecenoyl-ACP → H+ + ACP + tetradecenoate in the cytosol. fatty-acyl-ACP hydrolase (EC 3.1.2.14), no gene assigned.
- H2O + 1-tetradecanoyl-sn-glycerol 3-phosphate → H+ + Glycerol-3-phosphate + Myristic acid in the cytosol. Lysophospholipase L1 (2-acylglycerophosphotidate, n-C14:0) (periplasm) (EC 3.1.1.5), no gene assigned.
- Myristoyl-CoA + 1-tetradecanoyl-sn-glycerol 3-phosphate → CoA + 1,2-ditetradecanoyl-sn-glycerol 3-phosphate in the cytosol. myristoyl-1-acylglycerol-3-phosphate O-acyltransferase (EC 2.3.1.51), no gene assigned.
- H2O + 1,2-ditetradecanoyl-sn-glycerol 3-phosphate → Phosphate + H+ + 1,2-Diacyl-sn-glycerol ditetradecanoyl in the cytosol. Phosphatidate phosphatase (n-C14:0) (EC 3.1.3.4), no gene assigned.
- ATP + 1,2-Diacyl-sn-glycerol ditetradecanoyl → ADP + 1,2-ditetradecanoyl-sn-glycerol 3-phosphate in the cytosol. diacylglycerol kinase (n-C14:0) (EC 2.7.1.107), no gene assigned.
- H2O + 1-dodecanoyl-sn-glycerol 3-phosphate → H+ + Glycerol-3-phosphate + ddca in the cytosol. Lysophospholipase L1 (2-acylglycerophosphotidate, n-C12:0) (periplasm) (EC 3.1.1.5), no gene assigned.
- ATP + CoA + H+ + ddca → PPi + AMP + Lauroyl-CoA in the cytosol. fatty-acid-CoA ligase (dodecanoate transport via vectoral Co-A coupling) (EC 6.2.1.3), no gene assigned.
- H2O + Glycerone-phosphate → Phosphate + H+ + Glycerone in the cytosol. Glycerone phosphate phosphohydrolase (alkaline optimum) (EC 3.1.3.1), no gene assigned.
- 2 S + Dethiobiotin → BIOT + H2S in the cytosol. Dethiobiotin:sulfur sulfurtransferase (EC 2.8.1.6), no gene assigned.
- ATP + H+ + BIOT + Apo-[acetyl-CoA carboxylase] → PPi + AMP + Holo-[acetyl-CoA carboxylase] in the cytosol. Biotin:apo-[acetyl-CoA:carbondioxide ligase (ADP-forming)] ligase (EC 6.3.4.15), no gene assigned.
- NADH + Dulcose → NAD + 3 H+ + Galactose in the cytosol. D-Galactose:NAD+ 1-oxidoreductase (EC 1.1.1.21), no gene assigned.
- beta D-Galactose ⇌ Galactose in the cytosol. aldose-1-epimerase (EC 5.1.3.3), no gene assigned.
- NADPH + Dulcose → NADP + 3 H+ + Galactose in the cytosol. D-Galactose:NADP+ 1-oxidoreductase (EC 1.1.1.21), no gene assigned.
- H2O + sn-glycero-3-Phospho-1-inositol → Glycerol-3-phosphate + L-Inositol in the cytosol. sn-Glycero-3-phospho-1-inositol glycerophosphohydrolase (EC 3.1.4.44, 3.1.4.46), no gene assigned.
- 5-10-Methylenetetrahydrofolate + FADH2 ⇌ FAD + 5-Methyltetrahydrofolate in the cytosol. 5-Methyltetrahyfrofolate:(acceptor) oxidoreductase (EC 1.5.1.20, 1.7.99.5), no gene assigned.
- H2O + Arylsulfate → Sulfate + H+ + Phenol in the cytosol. Phenol sulfate sulfohydrolase (EC 3.1.6.1), no gene assigned.
- H2O + ATP + GTP + Sulfate → Phosphate + PPi + GDP + APS in the cytosol. Sulfate adenyltransferase (EC 2.7.7.4), no gene assigned.
- H2O + S-Ribosylhomocysteine → D-Ribose + Homocysteine in the cytosol. S-(5-deoxy-D-ribos-5-yl)-L-homocysteine homocysteine-lyase (EC 4.4.1.21), no gene assigned.
- Citrate ⇌ Isocitrate in the cytosol. citrate hydro-lyase (EC 4.2.1.3), no gene assigned.
- Putrescine + Carbamoylphosphate → Phosphate + 2 H+ + N-Carbamoylputrescine in the cytosol. Carbamoyl-phosphate:putrescine carbamoyltransferase (EC 2.1.3.6), no gene assigned.
- CELB ⇌ D-Glucosyl-D-mannose in the cytosol. Cellobiose 2-epimerase (EC 5.1.3.11), no gene assigned.
- H2O + Lactose-6-phosphate → Phosphate + H+ + LACT in the cytosol. Lactose 6-phosphate galactohydrolase (EC 3.2.1.23), no gene assigned.
- H2O + LACT → D-Glucose + Galactose in the cytosol. Lactose galactohydrolase (EC 3.2.1.108, 3.2.1.23), no gene assigned.
- NADH + H+ + 2-Butenoate → NAD + Butyrate in the cytosol. butanoate:NAD+ delta2-oxidoreductase (EC 1.3.1.31), no gene assigned.
- NAD + Dihydrolipoamide ⇌ NADH + H+ + Lipoamide in the cytosol. Dihydrolipoamide:NAD+ oxidoreductase (EC 1.8.1.4), no gene assigned.
- H2O + Brachiose → 2 D-Glucose in the cytosol. Isomaltose 6-alpha-D-glucanohydrolase (EC 3.2.1.10), no gene assigned.
- ATP + Kanamycin A → ADP + Kanamycin 3'-phosphate in the cytosol. ATP:kanamycin 3'-O-phosphotransferase (EC 2.7.1.95), no gene assigned.
- Succinyl-CoA + Meglutol ⇌ Succinate + HMG-CoA in the cytosol. succinyl-CoA:3-hydroxy-3-methylglutarate CoA-transferase (EC 2.8.3.13), no gene assigned.
- H2O + Pyrimidine 5'-nucleotide → 3 H+ + ribose-5-phosphate + Pyrimidine in the cytosol. Pyrimidine-5'-nucleotide phosphoribo(deoxyribo)hydrolase (EC 3.2.2.10), no gene assigned.
- Phosphate + N-D-Ribosylpyrimidine ⇌ Pyrimidine + Ribose 1-phosphate in the cytosol. Pyrimidine-nucleoside:orthophosphate alpha-D-ribosyltransferase (EC 2.4.2.2), no gene assigned.
- Phosphate + H+ + Nebularine ⇌ Purine + Ribose 1-phosphate in the cytosol. Purine nucleoside:orthophosphate ribosyltransferase (EC 2.4.2.1), no gene assigned.
- ATP + Streptomycin → PPi + 3''-Adenylylstreptomycin in the cytosol. ATP:streptomycin 3''-adenylyltransferase (EC 2.7.7.47), no gene assigned.
- NADPH + H+ + 5-Dehydroshikimate → NADP + Shikimate in the cytosol. Shikimate:NADP+ 5-oxidoreductase (EC 1.1.1.25), no gene assigned.
- NADH + H+ + 2-Oxopropanal → NAD + Lactaldehyde in the cytosol. Lactaldehyde:NAD+ 1-oxidoreductase (EC 1.1.1.21), no gene assigned.
- NADPH + H+ + Lactaldehyde → NADP + 1,2-Propanediol in the cytosol. Propane-1,2-diol:NAD+ 1-oxidoreductase (EC 1.1.1.21), no gene assigned.
- NADH + H+ + Cyclopentanone → NAD + Cyclopentanol in the cytosol. Cyclopentanol:NAD+ oxidoreductase (EC 1.1.1.163), no gene assigned.
- H2O + 3-Lysolecithin → Carboxylic acid + H+ + Glycerophosphocholine in the cytosol. 2-Acyl-sn-glycero-3-phosphocholine acylhydrolase (EC 3.1.1.5), no gene assigned.
- H2O + Oleate → (R)-10-Hydroxystearate in the cytosol. (R)-10-Hydroxystearate 10-hydro-lyase (EC 4.2.1.53), no gene assigned.
- H2O + D-O-Phosphoserine → Phosphate + H+ + D-Serine in the cytosol. D-O-Phosphoserine phosphohydrolase (EC 3.1.3.3), no gene assigned.
- dTDPglucose ⇌ dTDP-galactose in the cytosol. dTDPglucose 4-epimerase (EC 5.1.3.2), no gene assigned.
- 2-Oxo-3-hydroxyisovalerate → ALCTT in the cytosol. 2-Acetolactate methylmutase (EC 5.4.99.3, 1.1.1.86), no gene assigned.
- H2O + 3'-Ribonucleotide → Phosphate + H+ + Ribonucleoside in the cytosol. 3'-Ribonucleotide phosphohydrolase (EC 3.1.3.6), no gene assigned.
- (2R,3S)-2,3-Dimethylmalate ⇌ H2O + Dimethylmaleic acid in the cytosol. (2R,3S)-2,3-dimethylmalate hydro-lyase (dimethylmaleate-forming) (EC 4.2.1.85), no gene assigned.
- H2O + O2 + 2,5-Dihydroxypyridine → Formate + 2 H+ + Maleamate in the cytosol. 2,5-Dihydroxypyridine:oxygen 5,6-oxidoreductase (EC 1.13.11.9), no gene assigned.
- H2O + Formyl-L-methionyl peptide ⇌ Formate + H+ + Methionyl peptide in the cytosol. Formyl-L-methionyl peptide amidohydrolase (EC 3.5.1.88), no gene assigned.
- H2O + 2',3'-Cyclic nucleotide → Nucleoside 3'-phosphate in the cytosol. Nucleoside-2',3'-cyclic-phosphate 3'-nucleotidohydrolase (EC 3.1.4.16), no gene assigned.
- H2O + Galactosylglycerol → Glycerol + Galactose in the cytosol. Galactosylglycerol galactohydrolase (EC 3.2.1.23), no gene assigned.
- Glycerol → H2O + Lactaldehyde in the cytosol. Glycerol hydro-lyase (EC 4.2.1.30), no gene assigned.
- NAD + (S,S)-2,3-Butanediol ⇌ NADH + H+ + (S)-Acetoin in the cytosol. (S,S)-Butane-2,3-diol:NAD+ oxidoreductase (EC 1.1.1.76), no gene assigned.
- H2O + Digalactosylceramide → Galactose + Cerebroside in the cytosol. Digalactosylceramide galactohydrolase (EC 3.2.1.22), no gene assigned.
- H2O + N-Acetylmuramoyl-Ala ⇌ L-Alanine + N-Acetyl-D-muramoate in the cytosol. N-Acetylmuramoyl-Ala amidohydrolase (EC 3.5.1.28), no gene assigned.
- H2O + N-Acetylmuramoyl-Ala ⇌ L-Alanine + N-Acetylmuramate in the cytosol. N-Acetylmuramoyl-Ala amidohydrolase (EC 3.5.1.28), no gene assigned.
- H2O + Globoside → N-Acetyl-D-chondrosamine + Trihexosylceramide in the cytosol. Trihexosylceramide N-acetylhexosaminohydrolase (EC 3.2.1.52), no gene assigned.
- 3-Phospho-D-erythronate ⇌ H2O + Phosphoenol-4-deoxy-3-tetrulosonate in the cytosol. 3-Phospho-D-erythronate hydro-lyase (EC 4.2.1.11), no gene assigned.
- NADP + Phosphate + L-Glutamate1-semialdehyde ⇌ NADPH + L-Glutamyl 1-phosphate in the cytosol. (S)-4-Amino-5-oxopentanoate:NADP+ 5-oxidoreductase (EC 1.2.1.41), no gene assigned.
- NADH + H+ + Androstanolone → NAD + Androstan-3alpha,17beta-diol in the cytosol. Androstan-3alpha,17beta-diol:NAD+ oxidoreductase (EC 1.1.1.53), no gene assigned.
- H2O + Glycodeoxycholate ⇌ Glycine + Deoxycholate in the cytosol. Glycodeoxycholate amidohydrolase (EC 3.5.1.24), no gene assigned.
- H2O + Taurodeoxycholate ⇌ Taurine + Deoxycholate in the cytosol. Taurodeoxycholate amidohydrolase (EC 3.5.1.24), no gene assigned.
- H2O + 1-Alkenylglycerophosphocholine → H+ + Glycerophosphocholine + Alkenate in the cytosol. 1-(1-Alkenyl)-sn-glycero-3-phosphocholine acylhydrolase (EC 3.1.1.5), no gene assigned.
- H2O + ATP + Selenomethionine ⇌ Phosphate + PPi + Se-Adenosylselenomethionine in the cytosol. ATP:L-methione S-adenosyltransferase (EC 2.5.1.6), no gene assigned.
- NADPH + H+ + GDP-4-oxo-L-rhamnose → NADP + GDP-L-rhamnose in the cytosol. dTDP-6-deoxy-L-mannose:NADP+ 4-oxidoreductase (EC 1.1.1.133), no gene assigned.
- NAD + 5beta-Cholestane-3alpha,7alpha,26-triol ⇌ NADH + H+ + 3alpha,7alpha-Dihydroxy-5beta-cholestan-26-al in the cytosol. rxn03282 (EC 1.1.1.1), no gene assigned.
- 2 H2O + 4 H+ + Bilirubin-bisglucuronoside → 2 Glucuronate + D-Urobilinogen in the cytosol. Bilirubin beta-diglucuronide glucuronosohydrolase (EC 3.2.1.31), no gene assigned.
- 2 H2O + 6 H+ + Bilirubin-bisglucuronoside + Donor ⇌ 2 Glucuronate + D-Urobilinogen + Oxidized donor in the cytosol. Bilirubin beta-diglucuronide glucuronosohydrolase (EC 1.-.-.-, 3.2.1.31), no gene assigned.
- ATP + NH3 + Undecaprenyl-diphospho-N-acetylmuramoyl--N-acetylglucosamine-L-ala-D-glu-meso-2-6-diaminopimeloyl-D-ala-D-ala → ADP + Phosphate + H+ + Undecaprenyl-diphospho-N-acetylmuramoyl-(N-acetylglucosamine)-L-alanyl-D-glutaminyl-meso-2,6-diaminopimeloyl-D-alanyl-D-alanine in the cytosol. Undecaprenyl-diphospho-N-acetylmuramoyl-(N-acetylglucosamine)- (EC 6.3.1.2), no gene assigned.
- H2O + GA1 → Galactose + GA2 in the cytosol. Gal-beta1->3GalNAc-beta1->4Gal-beta1->4Glc-beta1->1'Cer (EC 3.2.1.23), no gene assigned.
- H2O + GA2 → N-Acetyl-D-chondrosamine + LacCer in the cytosol. beta-D-Galactosyl-1,4-beta-D-glucosylceramide (EC 3.2.1.52), no gene assigned.
- H2O + GQ1 → Neu5Ac + GT1b in the cytosol. Acylneuraminyl hydrolase (EC 3.2.1.18), no gene assigned.
- H2O + GT1b → Neu5Ac + GD1b in the cytosol. rxn03467 (EC 3.2.1.18), no gene assigned.
- trans-3-Chloro-2-propene-1-ol → 2 H+ + 3-Chloroallyl aldehyde in the cytosol. rxn03548 (EC 1.1.1.1), no gene assigned.
- cis-3-Chloro-2-propene-1-ol → 2 H+ + 3-Chloroallyl aldehyde in the cytosol. rxn03549 (EC 1.1.1.1), no gene assigned.
- Phosphate + H+ + Lacto-N-biose ⇌ N-Acetyl-D-glucosamine + D-Galactose 1-phosphate in the cytosol. beta-D-Galactopyranosyl-(13)-N-acetyl-D-hexosamine:phosphate (EC 2.4.1.211), no gene assigned.
- H2O + D-Galactose 1-phosphate → Phosphate + H+ + Galactose in the cytosol. D-galactose 1-phosphatase (EC 3.1.3.10), no gene assigned.
- Isopentenyldiphosphate + all-trans-Hexaprenyl diphosphate → PPi + all-trans-Heptaprenyl diphosphate in the cytosol. trans-hexaprenyltranstransferase (EC 2.5.1.30), no gene assigned.
- S-Adenosyl-L-methionine + trans-Aconitate → S-Adenosyl-homocysteine + (E)-3-(Methoxycarbonyl)pent-2-enedioate in the cytosol. S-adenosyl-L-methionine:(E)-prop-1-ene-1,2,3-tricarboxylate (EC 2.1.1.144), no gene assigned.
- NADPH + H+ + 2-Aminomalonate semialdehyde → NADP + L-Serine in the cytosol. L-serine:NADP+ 3-oxidoreductase (EC 1.1.1.276), no gene assigned.
- ATP + L-Serine + 2,3-Dihydroxybenzoate → ADP + Phosphate + H+ + 2,3-Dihydroxy-N-benzoyl-L-serine in the cytosol. 2,3-Dihydroxybenzoate:L-serine ligase (EC 6.3.2.14), no gene assigned.
- ATP + L-Serine + 2,3-Dihydroxybenzoate → PPi + AMP + 2,3-Dihydroxy-N-benzoyl-L-serine in the cytosol. 2,3-Dihydroxybenzoate:L-serine ligase (EC 6.3.2.14), no gene assigned.
- NADPH + H+ + Dehydroferreirin ⇌ NADP + Ferreirin in the cytosol. ferreirin:NADP+ oxidoreductase (EC 1.3.1.45), no gene assigned.
- NADPH + H+ + GDP-4-keto-6-L-deoxygalactose → NADP + GDP-L-fucose in the cytosol. rxn04866 (EC 1.1.1.271), no gene assigned.
- NADH + H+ + L-Sorbose → NAD + L-Iditol in the cytosol. L-iditol:NAD+ 2-oxidoreductase (EC 1.1.1.14), no gene assigned.
- Isopentenyldiphosphate + all trans Decaprenyl diphosphate → PPi + Bactoprenyl diphosphate in the cytosol. di-trans,poly-cis-decaprenyl-diphosphate:isopentenyl-diphosphate (EC 2.5.1.31), no gene assigned.
- Undecaprenyl-diphospho-N-acetylmuramoyl--N-acetylglucosamine-L-ala-D-glu-meso-2-6-diaminopimeloyl-D-ala-D-ala + two linked disacharide pentapeptide murein units (uncrosslinked, middle of chain) ⇌ Bactoprenyl diphosphate + three linked disacharide pentapeptide murein units (uncrosslinked, middle of chain) in the cytosol. murein polymerizing transglycosylase 2 (three linked units), no gene assigned.
- three linked disacharide pentapeptide murein units (uncrosslinked, middle of chain) ⇌ 2 D-Alanine + three disacharide linked murein units (pentapeptide crosslinked tetrapeptide (A2pm->D-ala) tetrapeptide corsslinked tetrapeptide (A2pm->D-ala)) (middle of chain) in the cytosol. murein crosslinking transpeptidase 1A:(A2pm->D-ala) (periplasm), no gene assigned.
- H2O + two disacharide linked murein units, pentapeptide crosslinked tetrapeptide (A2pm->D-ala) (middle of chain) ⇌ D-Alanine + two disacharide linked murein units, tetrapeptide corsslinked tetrapeptide (A2pm->D-ala) (middle of chain) in the cytosol. murein D,D-carboxypeptidase (murein5px4p) (periplasm) (EC 3.4.16.4), no gene assigned.
- H2O + three disacharide linked murein units (pentapeptide crosslinked tetrapeptide (A2pm->D-ala) tetrapeptide corsslinked tetrapeptide (A2pm->D-ala)) (middle of chain) ⇌ D-Alanine + three disacharide linked murein units (tetrapeptide crosslinked tetrapeptide (A2pm->D-ala) & tetrapeptide corsslinked tetrapeptide (A2pm->D-ala)) (middle of chain) in the cytosol. murein D,D-carboxypeptidase (murein5px4px4p) (periplasm) (EC 3.4.16.4), no gene assigned.
- H2O + two linked disacharide pentapeptide murein units (uncrosslinked, middle of chain) ⇌ D-Alanine + two linked disacharide pentapeptide and tetrapeptide murein units (uncrosslinked, middle of chain) in the cytosol. murein D,D-carboxypeptidase (murein5p5p) (periplasm) (EC 3.4.16.4), no gene assigned.
- H2O + two linked disacharide pentapeptide and tetrapeptide murein units (uncrosslinked, middle of chain) ⇌ D-Alanine + two linked disacharide tetrapeptide murein units (uncrosslinked, middle of chain) in the cytosol. murein D,D-carboxypeptidase (murein5p4p) (periplasm) (EC 3.4.16.4), no gene assigned.
- H2O + two linked disacharide pentapeptide and tripeptide murein units (uncrosslinked, middle of chain) ⇌ D-Alanine + two linked disacharide tetrapeptide and tripeptide murein units (uncrosslinked, middle of chain) in the cytosol. murein D,D-carboxypeptidase (murein5p3p) (periplasm) (EC 3.4.16.4), no gene assigned.
- H2O + two linked disacharide tetrapeptide murein units (uncrosslinked, middle of chain) ⇌ D-Alanine + two linked disacharide tetrapeptide and tripeptide murein units (uncrosslinked, middle of chain) in the cytosol. murein L,D-carboxypeptidase (murein4p4p) (periplasm) (EC 3.4.17.13), no gene assigned.
- H2O + two linked disacharide tetrapeptide and tripeptide murein units (uncrosslinked, middle of chain) ⇌ D-Alanine + two linked disacharide tripeptide murein units (uncrosslinked, middle of chain) in the cytosol. murein L,D-carboxypeptidase (murein4p3p) (periplasm) (EC 3.4.17.13), no gene assigned.
- H2O + two disacharide linked murein units, pentapeptide crosslinked tetrapeptide (A2pm->D-ala) (middle of chain) ⇌ two linked disacharide pentapeptide and tetrapeptide murein units (uncrosslinked, middle of chain) in the cytosol. murein D,D-endopeptidase (murein5px4p) (periplasm), no gene assigned.
- H2O + 5'-Ribonucleotide → Phosphate + H+ + Ribonucleoside in the cytosol. 5'-ribonucleotide phosphohydrolase (EC 3.1.3.5), no gene assigned.
- H2O + O2 + Prenyl-L-cysteine → H2O2 + L-Cysteine + Prenal in the cytosol. S-prenyl-L-cysteine:oxygen oxidoreductase (EC 1.8.3.5), no gene assigned.
- ATP + CoA + H+ + fa1 → PPi + AMP + fa1coa in the cytosol. FACOAL140(ISO) (EC 6.2.1.3), no gene assigned.
- ATP + CoA + H+ + fa4 → PPi + AMP + fa4coa in the cytosol. FACOAL150(anteiso) (EC 6.2.1.3), no gene assigned.
- ATP + CoA + H+ + fa3 → PPi + AMP + fa3coa in the cytosol. FACOAL150(ISO) (EC 6.2.1.3), no gene assigned.
- ATP + CoA + H+ + fa6 → PPi + AMP + fa6coa in the cytosol. FACOAL160(ISO) (EC 6.2.1.3), no gene assigned.
- ATP + CoA + H+ + fa12 → PPi + AMP + fa12coa in the cytosol. FACOAL170(anteiso) (EC 6.2.1.3), no gene assigned.
- ATP + CoA + H+ + fa11 → PPi + AMP + fa11coa in the cytosol. FACOAL170(ISO) (EC 6.2.1.3), no gene assigned.
- H2O + Acyl phosphate → Phosphate + Carboxylic acid + 2 H+ in the cytosol. Acyl phosphate phosphohydrolase (EC 3.6.1.7), no gene assigned.
- NADH + H+ + Ketone → NAD + Secondary alcohol in the cytosol. Secondary_alcohol:NAD+ oxidoreductase (EC 1.1.1.1), no gene assigned.
- NADPH + H+ + RCHO → NADP + 1-Alcohol in the cytosol. primary_alcohol:NADP+ oxidoreductase (EC 1.1.1.2, 1.1.1.71), no gene assigned.
- H2O + Phosphate monoester → Phosphate + Alcohol + H+ in the cytosol. Orthophosphoric-monoester phosphohydrolase (alkaline optimum) (EC 3.1.3.1, 3.1.3.2), no gene assigned.
- H2O + Carboxylic ester → Carboxylic acid + Alcohol + H+ in the cytosol. Carboxylic-ester hydrolase (EC 3.1.1.1), no gene assigned.
- 2 S-Adenosyl-L-methionine + S + Dethiobiotin → 2 L-Methionine + BIOT + 2 5'-Deoxyadenosine in the cytosol. Dethiobiotin:sulfur sulfurtransferase (EC 2.8.1.6), no gene assigned.
- 2 NADH + H+ + L-Histidine → H2O + 2 NAD + L-Histidinal in the cytosol. L-Histidinal:NAD+ oxidoreductase (EC 1.1.1.23), no gene assigned.
- 2 H2O + Lecithin → 2 Carboxylic acid + 2 H+ + Glycerophosphocholine in the cytosol. 2-Lysophosphatidylcholine acylhydrolase (EC 3.1.1.5), no gene assigned.
- O2 + (S)-2-Hydroxyacid → H2O2 + 2-Oxo acid in the cytosol. (S)-2-Hydroxy-acid:oxygen 2-oxidoreductase (EC 1.1.3.15), no gene assigned.
- NADH + NH3 + 2-Oxo acid → H2O + NAD + alpha-Amino acid in the cytosol. rxn05778 (EC 1.4.1.1, 1.4.1.2, 1.4.1.3, 1.4.1.4, 1.4.1.5, 1.4.1.7, 1.4.1.8, 1.4.1.9, 1.4.1.10, 1.4.1.12, 1.4.1.15, 1.4.1.19, 1.4.1.20), no gene assigned.
- NADPH + NH3 + 2-Oxo acid → H2O + NADP + alpha-Amino acid in the cytosol. rxn05779 (EC 1.4.1.1, 1.4.1.2, 1.4.1.3, 1.4.1.4, 1.4.1.5, 1.4.1.7, 1.4.1.8, 1.4.1.9, 1.4.1.10, 1.4.1.12, 1.4.1.15, 1.4.1.19, 1.4.1.20), no gene assigned.
- H2O + Triglyceride → Carboxylic acid + H+ + 1,2-Diacyl-sn-glycerol in the cytosol. triacylglycerol acylhydrolase (EC 3.1.1.3, 3.1.1.34, 3.1.1.79), no gene assigned.
- H2O + 1,2-Diacyl-sn-glycerol → Carboxylic acid + H+ + 2-Glyceride in the cytosol. 1,2-Diacyl-sn-glycerol acylhydrolase (EC 3.1.1.3), no gene assigned.
- NADH + H+ + trans-2,3-Dehydroacyl-[acyl-carrier protein] → NAD + Acyl-[acyl-carrier protein] in the cytosol. acyl-[acyl-carrier-protein]:NAD+ oxidoreductase (EC 1.3.1.9), no gene assigned.
- NADH + H+ + Q → NAD + QH2 in the cytosol. NADH:ubiquinone oxidoreductase (EC 1.6.5.3), no gene assigned.
- H2O + Protein glutamine → NH3 + Protein glutamate in the cytosol. Protein glutamine amidohydrolase (EC 3.5.1.44), no gene assigned.
- ADP + H+ + Protein N-pros-phosphohistidine → ATP + Protein histidine in the cytosol. ATP:protein-L-histidine N(pi)-phosphotransferase (EC 2.7.13.1), no gene assigned.
- N-Acyl-D-mannosamine 6-phosphate ⇌ N-Acyl-D-glucosamine 6-phosphate in the cytosol. N-Acyl-D-glucosamine 6-phosphate 2-epimerase (EC 5.1.3.9), no gene assigned.
- S-Adenosyl-L-methionine + DNA adenine → S-Adenosyl-homocysteine + H+ + DNA 6-methylaminopurine in the cytosol. rxn06285 (EC 2.1.1.72), no gene assigned.
- S-Adenosyl-L-methionine + DNA cytosine → S-Adenosyl-homocysteine + H+ + DNA N4-methylcytosine in the cytosol. S-Adenosyl-L-methionine:DNA-cytosine N-methyltransferase (EC 2.1.1.113), no gene assigned.
- tRNA uridine → tRNA pseudouridine in the cytosol. tRNA-uridine uracilmutase (EC 5.4.99.12), no gene assigned.
- H2O + alpha-L-Fucoside → Alcohol + L-Fucose in the cytosol. alpha-L-fucoside fucohydrolase (EC 3.2.1.51), no gene assigned.
- (R)-3-Hydroxyacyl-CoA ⇌ H2O + cis-2,3-Dehydroacyl-CoA in the cytosol. (3R)-3-Hydroxyacyl-CoA hydro-lyase (EC 4.2.1.17), no gene assigned.
- H2O + ADP-D-ribosyl-[dinitrogen reductase] ⇌ ADP-D-ribose + [Dinitrogen reductase] in the cytosol. ADP-D-ribosyl-[dinitrogen reductase] ADPribosylhydrolase (EC 3.2.2.24), no gene assigned.
- H2O + GM3 → Neu5Ac + LacCer in the cytosol. rxn06394 (EC 3.2.1.18), no gene assigned.